One subsystem of AGORA2 Escherichia coli O157 H7 str EC4115, a genome-scale metabolic model of Escherichia coli O157 H7 str EC4115, version 2.01: 24 reactions and 19 genes.

reaction | equation | compartment | EC | gene rule | PMID
4-amino-4-deoxychorismate synthase | chorismate + L-glutamine -> 4-amino-4-deoxychorismate + L-glutamate | cytosol | 2.6.1.85 | 444450.8.2578_22.peg or 444450.8.4568_21.peg | -
4-aminobenzoate synthase | 4-amino-4-deoxychorismate -> 4-Aminobenzoate + H+ + Pyruvate | cytosol | 4.1.3.38 | 444450.8.1545.peg | -
dihydropteroate synthase | 2-Amino-4-hydroxy-6-hydroxymethyl-7,8-dihydropteridine + 4-Aminobenzoate -> Dihydropteroate + H2O | cytosol | 2.5.1.15 | ECH74115_RS22395 | -
dihydrofolate synthase | ATP + Dihydropteroate + L-glutamate -> ADP + 7,8-Dihydrofolate + H+ + phosphate | cytosol | 6.3.2.12 | 444450.8.3443_11_19.peg | -
dihydrofolate reductase | 7,8-Dihydrofolate + NADP+ <-> Folate + NADPH | cytosol | 1.5.1.3 | ECH74115_RS11850 or ECH74115_RS00810 | -
Dihydrofolate Reductase | 7,8-Dihydrofolate + H+ + NADPH <-> NADP+ + 5,6,7,8-Tetrahydrofolate | cytosol | 1.5.1.3 | 444450.8.192_12.peg | -
TetrahydrofolateL-glutamate gamma-ligase (ADP-forming) | ATP + L-glutamate + 5,6,7,8-Tetrahydrofolate -> ADP + H+ + phosphate + Tetrahydrofolyl-[Glu](2) | cytosol | 6.3.2.17 | 444450.8.3443_11_19.peg | -
dihydropteroate synthase | 2-Amino-4-hydroxy-6-hydroxymethyl-7,8-dihydropteridine diphosphate + 4-Aminobenzoate -> Dihydropteroate + Diphosphate | cytosol | 2.5.1.15 | 444450.8.4406.peg | -
Folylpolyglutamate Synthetase (10Fthf) | 10-Formyltetrahydrofolate + ATP + 4 L-glutamate -> 10-formyltetrahydrofolate-[Glu](5) + ADP + 3 H2O + H+ + phosphate | cytosol | 6.3.2.17 | ECH74115_RS17380 and ECH74115_RS17380 | -
alkaline phosphatase (Dihydroneopterin) | 7,8-dihydroneopterin 3-triphosphate(4-) + 3 H2O -> Dihydroneopterin + 2 H+ + 3 phosphate | cytosol | 3.1.3.1 | ECH74115_RS02785 | -
dihydroneopterin aldolase | Dihydroneopterin -> 2-Amino-4-hydroxy-6-hydroxymethyl-7,8-dihydropteridine + glycolaldehyde | cytosol | 4.1.2.25 | 444450.8.4284_7.peg | -
2-amino-4-hydroxy-6-hydroxymethyldihydropteridine diphosphokinase | 2-Amino-4-hydroxy-6-hydroxymethyl-7,8-dihydropteridine + ATP -> 2-Amino-4-hydroxy-6-hydroxymethyl-7,8-dihydropteridine diphosphate + AMP + H+ | cytosol | 2.7.6.3 | 444450.8.287.peg | -
Meso-diaminopimelate D-dehydrogenase | meso-2,6-Diaminoheptanedioate + H2O + NADP+ <-> H+ + L-2-Amino-6-oxopimelate + NADPH + Ammonium | cytosol | 1.4.1.16 | 444450.8.4041.peg | -
Dihydroneopterin triphosphate pyrophosphatase | 7,8-dihydroneopterin 3-triphosphate(4-) + H2O -> Dihydroneopterin monophosphate + H+ + Diphosphate | cytosol | 3.6.1.- | - | -
Dihydroneopterin monophosphate dephosphorylase | Dihydroneopterin monophosphate + H2O -> Dihydroneopterin + phosphate | cytosol | 3.6.1.- | - | -
5-Formethyltetrahydrofolate Cyclo-Ligase | 5-formyltetrahydrofolate(2-) + ATP -> ADP + 5,10-Methenyltetrahydrofolate + phosphate | cytosol | 6.3.3.2 | ECH74115_RS20980 | -
Methenyltetrahydrofolate Cyclohydrolase | H2O + 5,10-Methenyltetrahydrofolate <-> 10-Formyltetrahydrofolate + H+ | cytosol | 3.5.4.9 | ECH74115_RS03570 and ECH74115_RS03570 | -
formyltetrahydrofolate deformylase | 10-Formyltetrahydrofolate + H2O -> Formate + H+ + 5,6,7,8-Tetrahydrofolate | cytosol | 3.5.1.10 | ECH74115_RS08940 | -
Methylenetetrahydrofolate Dehydrogenase (NADP) | 5,10-Methylenetetrahydrofolate + NADP+ <-> 5,10-Methenyltetrahydrofolate + NADPH | cytosol | 1.5.1.5 | ECH74115_RS03570 and ECH74115_RS03570 | -
methylenetetrahydrofolate reductase NADPH2 | 5-Methyltetrahydrofolate + NADP+ <-> 2 H+ + 5,10-Methylenetetrahydrofolate + NADPH | cytosol | 1.5.1.20 | ECH74115_RS26855 | -
GTP 7, 8-8, 9-Dihydrolase | GTP + H2O -> Formamidopyrimidine nucleoside triphosphate | cytosol | 3.5.4.16 | ECH74115_RS16560 | -
Formamidopyrimidine Nucleoside Triphosphate 7, 8-8, 9-Dihydrolase | Formamidopyrimidine nucleoside triphosphate + H2O -> 2,5-Diaminopyrimidine nucleoside triphosphate + Formate + H+ | cytosol | 3.5.4.16 | ECH74115_RS16560 | -
GTP 7, 8-8, 9-Dihydrolase | 2,5-Diaminopyrimidine nucleoside triphosphate -> 2,5-Diamino-6-(5-triphosphoryl-3,4-trihydroxy-2-oxopentyl)- amino-4-oxopyrimidine | cytosol | 3.5.4.16 | ECH74115_RS16560 | -
2-Amino-4-Hydroxy-6- (Erythro-1, 2, 3-Trihydroxypropyl) Dihydropteridine Triphosphate 7, 8-8, 9-Dihydrolase | 7,8-dihydroneopterin 3-triphosphate(4-) + H2O -> 2,5-Diamino-6-(5-triphosphoryl-3,4-trihydroxy-2-oxopentyl)- amino-4-oxopyrimidine | cytosol | 3.5.4.16 | ECH74115_RS16560 | -

Subsystem: Folate metabolism